One subsystem of Lactobacillus_SEED_model (Devlin-Moyer/macaw), a genome-scale metabolic model of an organism or community that the file does not name: 18 reactions and 30 genes.
The model file names no subsystems; reactions are grouped by the subsystem or pathway that their identifiers have in BiGG, VMH, KEGG or MetaCyc, so a group may be only a fragment of its pathway.

1. beta-D-Glucose:NAD+ 1-oxoreductase, EC 1.1.1.118, 1.1.1.47
   NAD + beta-D-Glucose ⇌ NADH + H+ + Gluconolactone  (cytosol_0)
   Genes: NC_004567.2_prot_YP_004890612.1_2490 or NC_004567.2_prot_YP_004890612.1_2490

2. beta-D-Glucose:NADP+ 1-oxoreductase, EC 1.1.1.119, 1.1.1.47
   NADP + beta-D-Glucose ⇌ NADPH + H+ + Gluconolactone  (cytosol_0)
   Genes: NC_004567.2_prot_YP_004890612.1_2490 or NC_004567.2_prot_YP_004890612.1_2490

3. ATP:D-ribose 5-phosphotransferase, EC 2.7.1.15
   ATP + D-Ribose ⇌ ADP + H+ + ribose-5-phosphate  (cytosol_0)
   Genes: NC_004567.2_prot_YP_004889975.1_1863 or NC_004567.2_prot_YP_004888509.1_413 or NC_004567.2_prot_YP_004891128.1_2990

4. D ribose 5 phosphate aldose ketose isomerase, EC 5.3.1.6
   ribose-5-phosphate ⇌ D-Ribulose5-phosphate  (cytosol_0)
   Genes: NC_004567.2_prot_YP_004888386.1_293 or NC_004567.2_prot_YP_004888598.1_502

5. D-Ribulose-5-phosphate 3-epimerase, EC 5.1.3.1
   D-Ribulose5-phosphate ⇌ D-Xylulose5-phosphate  (cytosol_0)
   Genes: NC_004567.2_prot_YP_004889448.1_1342 or NC_004567.2_prot_YP_004889089.1_989

6. D Xylulose 5 phosphate D glyceraldehyde 3 phosphate lyase adding phosphate acetyl phosphate forming, EC 4.1.2.22, 4.1.2.9
   Phosphate + D-Xylulose5-phosphate → H2O + Glyceraldehyde3-phosphate + Acetylphosphate  (cytosol_0)
   Genes: NC_004567.2_prot_YP_004890302.1_2187 or NC_004567.2_prot_YP_004891028.1_2891

7. sedoheptulose 7 phosphate D glyceraldehyde 3 phosphate glyceronetransferase, EC 2.2.1.2
   Glyceraldehyde3-phosphate + Sedoheptulose7-phosphate ⇌ D-fructose-6-phosphate + D-Erythrose4-phosphate  (cytosol_0)
   Genes: NC_004567.2_prot_YP_004891089.1_2951 or NC_004567.2_prot_YP_004891017.1_2880 or NC_004567.2_prot_YP_004890261.1_2146

8. 2 deoxy D ribose 5 phosphate acetaldehyde lyase D glyceraldehyde 3 phosphate forming, EC 4.1.2.4
   deoxyribose-5-phosphate ⇌ Acetaldehyde + Glyceraldehyde3-phosphate  (cytosol_0)
   Genes: NC_004567.2_prot_YP_004888506.1_410

9. Sedoheptulose 7 phosphate D glyceraldehyde 3 phosphate glycolaldehyde transferase, EC 2.2.1.1
   Glyceraldehyde3-phosphate + Sedoheptulose7-phosphate ⇌ ribose-5-phosphate + D-Xylulose5-phosphate  (cytosol_0)
   Genes: (NC_004567.2_prot_YP_004890689.1_2567 or NC_004567.2_prot_YP_004891016.1_2879 or NC_004567.2_prot_YP_004889002.1_904) or NC_004567.2_prot_YP_004888502.1_406 or NC_004567.2_prot_YP_004888500.1_404

10. ATP D ribose 5 phosphate diphosphotransferase, EC 2.7.6.1
   ATP + ribose-5-phosphate ⇌ AMP + H+ + PRPP  (cytosol_0)
   Genes: NC_004567.2_prot_YP_004888484.1_388 or NC_004567.2_prot_YP_004889905.1_1793

11. D-Ribose 1,5-phosphomutase, EC 5.4.2.2, 5.4.2.7
   Ribose 1-phosphate ⇌ ribose-5-phosphate  (cytosol_0)
   Genes: NC_004567.2_prot_YP_004888117.1_24 or NC_004567.2_prot_YP_004888145.1_52

12. ATP:2-dehydro-3-deoxy-D-gluconate 6-phosphotransferase, EC 2.7.1.178, 2.7.1.45
   ATP + 2-keto-3-deoxygluconate ⇌ ADP + H+ + 2-Keto-3-deoxy-6-phosphogluconate  (cytosol_0)
   Genes: NC_004567.2_prot_YP_004888182.1_89

13. ATP R glycerate 2 phosphotransferase, EC 2.7.1.-, 2.7.1.165, 2.7.1.31
   ATP + Glycerate ⇌ ADP + H+ + 2-Phospho-D-glycerate  (cytosol_0)
   Genes: NC_004567.2_prot_YP_004888827.1_729

14. Deoxyribokinase, EC 2.7.1.15
   ADP + H+ + deoxyribose-5-phosphate ⇌ ATP + Thyminose  (cytosol_0)
   Genes: NC_004567.2_prot_YP_004891128.1_2990 or NC_004567.2_prot_YP_004889975.1_1863 or NC_004567.2_prot_YP_004888509.1_413

15. ATP:D-Gluconate 6-phosphotransferase, EC 2.7.1.12
   ATP + GLCN ⇌ ADP + H+ + 6-Phospho-D-gluconate  (cytosol_0)
   Genes: NC_004567.2_prot_YP_004889145.1_1041 or NC_004567.2_prot_YP_004889145.1_1041

16. 6-Phospho-D-gluconate:NADP+ 2-oxidoreductase (decarboxylating), EC 1.1.1.351, 1.1.1.44
   NADP + 6-Phospho-D-gluconate → NADPH + CO2 + D-Ribulose5-phosphate  (cytosol_0)
   Genes: NC_004567.2_prot_YP_004889378.1_1272 or NC_004567.2_prot_YP_004889146.1_1042

17. beta-D-Glucose-6-phosphate:NADP+ 1-oxoreductase, EC 1.1.1.49
   NADP + beta-D-Glucose 6-phosphate ⇌ NADPH + H+ + 6-phospho-D-glucono-1-5-lactone  (cytosol_0)
   Genes: NC_004567.2_prot_YP_004890320.1_2205

18. 6-Phospho-D-glucono-1,5-lactone lactonohydrolase, EC 3.1.1.31
   H2O + 6-phospho-D-glucono-1-5-lactone → H+ + 6-Phospho-D-gluconate  (cytosol_0)
   Genes: NC_004567.2_prot_YP_004889946.1_1834

Genes: NC_004567.2_prot_YP_004890612.1_2490, NC_004567.2_prot_YP_004888386.1_293, NC_004567.2_prot_YP_004888598.1_502, NC_004567.2_prot_YP_004889975.1_1863, NC_004567.2_prot_YP_004888509.1_413, NC_004567.2_prot_YP_004891128.1_2990, NC_004567.2_prot_YP_004888182.1_89, NC_004567.2_prot_YP_004889448.1_1342, NC_004567.2_prot_YP_004889089.1_989, NC_004567.2_prot_YP_004888827.1_729, NC_004567.2_prot_YP_004889946.1_1834, NC_004567.2_prot_YP_004891089.1_2951, NC_004567.2_prot_YP_004891017.1_2880, NC_004567.2_prot_YP_004890261.1_2146, NC_004567.2_prot_YP_004888506.1_410, NC_004567.2_prot_YP_004888484.1_388, NC_004567.2_prot_YP_004889905.1_1793, NC_004567.2_prot_YP_004889378.1_1272, NC_004567.2_prot_YP_004889146.1_1042, NC_004567.2_prot_YP_004890302.1_2187, NC_004567.2_prot_YP_004891028.1_2891, NC_004567.2_prot_YP_004890689.1_2567, NC_004567.2_prot_YP_004891016.1_2879, NC_004567.2_prot_YP_004889002.1_904, NC_004567.2_prot_YP_004888502.1_406, NC_004567.2_prot_YP_004888500.1_404, NC_004567.2_prot_YP_004889145.1_1041, NC_004567.2_prot_YP_004890320.1_2205, NC_004567.2_prot_YP_004888117.1_24, NC_004567.2_prot_YP_004888145.1_52

Subsystem: Pentose phosphate pathway